Cell wall biosynthesis in Arcobacter butzleri RM4018
Subsystem of AGORA2 Arcobacter butzleri RM4018, a genome-scale metabolic model of Arcobacter butzleri RM4018, version 2.01. It holds 44 reactions and 22 genes.

reaction | equation | compartment | EC | gene rule | PMID
D-alanine-polyphosphoribitol ligase | 45 D-alanine + 45 ATP + Prenol-45n teichoic acid → 45 AMP + 45 H2O + 45 Diphosphate + Prenol-45n teichoic acid-alanine substituted | cytosol | - | g.1095.peg.300 and g.1095.peg.976 and g.1095.peg.92 and unknown gene | -
R07384 | CMP + 2 H+ + Plasmenylethanolamine ⇌ 1-Alkenyl-2-acylglycerol + CDP-ethanolamine(1-) | cytosol | - | g.1095.peg.910 | -
Ethanolamine ammonia-lyase | Ethanolamine → Acetaldehyde + Ammonium | cytosol | 4.3.1.7 | g.1095.peg.1848 | -
glucosamine-1-phosphate N-acetyltransferase | Acetyl-CoA + D-Glucosamine 1-phosphate → N-Acetyl-D-glucosamine 1-phosphate + CoA + H+ | cytosol | 2.3.1.157 | 367737.6.2147_5_4.peg | -
glutamine synthetase (uaaAgld) | ATP + Ammonium + Undecaprenyl-diphospho-N-acetylmuramoyl-(N-acetylglucosamine)-L-alanyl-D-glutamyl-L-lysyl-D-alanyl-D-alanine → ADP + H+ + phosphate + Undecaprenyl-diphospho-N-acetylmuramoyl-(N-acetylglucosamine)-L-alanyl-D-glutaminyl-L-lysyl-D-alanyl-D-alanine | cytosol | 6.3.1.2 | g.1095.peg.828 | -
Hexadecanoyl(palmitoyl)-glycerol-3-phosphate O-acyltransferase | Glycerol 3-phosphate + fa6coa,Iso-C16:0 CoA Isohexadecanoyl-CoA ⇌ 1-hexadecanoyl-sn-glycerol 3-phosphate + CoA | cytosol | - | g.1095.peg.1433 and g.1095.peg.1813 | -
phosphoglucosamine mutase | D-Glucosamine 1-phosphate ⇌ D-Glucosamine 6-phosphate | cytosol | 5.4.2.10 | 367737.6.81_3.peg | -
Stearoyl-glycerol-3-phosphate O-acyltransferase | Glycerol 3-phosphate + Stearoyl-CoA (n-C18:0CoA) → 1-octadecanoyl-sn-glycerol 3-phosphate + CoA | cytosol | - | g.1095.peg.1813 and g.1095.peg.1433 | -
Tetradecanoyl-CoA(myristoyl)-glycerol-3-phosphate O-acyltransferase | Glycerol 3-phosphate + Tetradecanoyl-CoA (n-C14:0CoA) ⇌ 1-tetradecanoyl-sn-glycerol 3-phosphate + CoA | cytosol | - | g.1095.peg.1433 and g.1095.peg.1813 | -
DTDP-4-Dehydrorhamnose 3, 5-Epimerase | dTDP-4-dehydro-6-deoxy-alpha-D-glucose(2-) → dTDP-4-dehydro-6-deoxy-L-mannose(2-) | cytosol | 5.1.3.13 | g.1095.peg.1359 | -
Myristoyl-lipoteichoic acid synthesis n=24 unlinked D-alanine substituted | 24 D-alanine + 24 ATP + Myristoyllipoteichoic acid (n=24), linked, unsubstituted → 24 AMP + 24 H2O + Myristoyllipoteichoic acid (n=24), linked, D-alanine substituted + 24 Diphosphate | cytosol | - | g.1095.peg.300 | -
Palmitoyl-lipoteichoic acid synthesis n=24 unlinked D-alanine substituted | 24 D-alanine + 24 ATP + Palmitoyllipoteichoic acid (n=24), linked, unsubstituted → 24 AMP + 24 H2O + Palmitoyllipoteichoic acid (n=24), linked, D-alanine substituted + 24 Diphosphate | cytosol | - | g.1095.peg.300 | -
Stearoyl-lipoteichoic acid synthesis n=24 unlinked D-alanine substituted | 24 D-alanine + 24 ATP + Stearoyllipoteichoic acid (n=24), linked, unsubstituted → 24 AMP + 24 H2O + 24 Diphosphate + Stearoyllipoteichoic acid (n=24), linked, D-alanine substituted | cytosol | - | g.1095.peg.300 | -
Anteisopentadecanoyl-lipoteichoic acid synthesis n=24 unlinked D-alanine substituted | Anteisopentadecanoyllipoteichoic acid (n=24), linked, unsubstituted + 24 D-alanine + 24 ATP → Anteisopentadecanoyllipoteichoic acid (n=24), linked, D-alanine substituted + 24 AMP + 24 H2O + 24 Diphosphate | cytosol | - | g.1095.peg.300 | -
Anteisoheptadecanoyl-lipoteichoic acid synthesis n=24 unlinked D-alanine substituted | Anteisoheptadecanoyllipoteichoic acid (n=24), linked, unsubstituted + 24 D-alanine + 24 ATP → Anteisoheptadecanoyllipoteichoic acid (n=24), linked, D-alanine substituted + 24 AMP + 24 H2O + 24 Diphosphate | cytosol | - | g.1095.peg.300 | -
Isotetradecanoyl-lipoteichoic acid synthesis n=24 unlinked D-alanine substituted | 24 D-alanine + 24 ATP + Isotetradecanoyllipoteichoic acid (n=24), linked, unsubstituted → 24 AMP + 24 H2O + Isotetradecanoyllipoteichoic acid (n=24), linked, D-alanine substituted + 24 Diphosphate | cytosol | - | g.1095.peg.300 | -
Isopentadecanoyl-lipoteichoic acid synthesis n=24 unlinked D-alanine substituted | 24 D-alanine + 24 ATP + Isopentadecanoyllipoteichoic acid (n=24), linked, unsubstituted → 24 AMP + 24 H2O + Isopentadecanoyllipoteichoic acid (n=24), linked, D-alanine substituted + 24 Diphosphate | cytosol | - | g.1095.peg.300 | -
Isohexadecanoyl-lipoteichoic acid synthesis n=24 unlinked D-alanine substituted | 24 D-alanine + 24 ATP + Isohexadecanoyllipoteichoic acid (n=24), linked, unsubstituted → 24 AMP + 24 H2O + Isohexadecanoyllipoteichoic acid (n=24), linked, D-alanine substituted + 24 Diphosphate | cytosol | - | g.1095.peg.300 | -
Isoheptadecanoyl-lipoteichoic acid synthesis n=24 unlinked D-alanine substituted | 24 D-alanine + 24 ATP + Isoheptadecanoyllipoteichoic acid (n=24), linked, unsubstituted → 24 AMP + 24 H2O + Isoheptadecanoyllipoteichoic acid (n=24), linked, D-alanine substituted + 24 Diphosphate | cytosol | - | g.1095.peg.300 | -
myristoyl-lipoteichoic acid synthesis (n=24), linked, N-acetylglucosamine substituted | Myristoyllipoteichoic acid (n=24), linked, unsubstituted + 24 UDP-N-acetyl-alpha-D-glucosamine(2-) ⇌ 24 H+ + Myristoyllipoteichoic acid (n=24), linked, N-acetyl-D-glucosamine + 24 UDP | cytosol | 2.7.8.- | g.1095.peg.1235 or g.1095.peg.1506 | -
palmitoyl-lipoteichoic acid synthesis (n=24), linked, N-acetylglucosamine substituted | Palmitoyllipoteichoic acid (n=24), linked, unsubstituted + 24 UDP-N-acetyl-alpha-D-glucosamine(2-) ⇌ 24 H+ + Palmitoyllipoteichoic acid (n=24), linked, N-acetyl-D-glucosamine + 24 UDP | cytosol | 2.7.8.- | g.1095.peg.1506 or g.1095.peg.1235 | -
stearoyl-lipoteichoic acid synthesis (n=24), linked, N-acetylglucosamine substituted | Stearoyllipoteichoic acid (n=24), linked, unsubstituted + 24 UDP-N-acetyl-alpha-D-glucosamine(2-) ⇌ 24 H+ + Stearoyllipoteichoic acid (n=24), linked, N-acetyl-D-glucosamine + 24 UDP | cytosol | 2.7.8.- | g.1095.peg.1506 or g.1095.peg.1235 | -
anteisopentadecanoyl-lipoteichoic acid synthesis (n=24), linked, N-acetylglucosamine substituted | Anteisopentadecanoyllipoteichoic acid (n=24), linked, unsubstituted + 24 UDP-N-acetyl-alpha-D-glucosamine(2-) ⇌ Anteisopentadecanoyllipoteichoic acid (n=24), linked, N-acetyl-D-glucosamine + 24 H+ + 24 UDP | cytosol | 2.7.8.- | g.1095.peg.1235 or g.1095.peg.1506 | -
anteisoheptadecanoyl-lipoteichoic acid synthesis (n=24), linked, N-acetylglucosamine substituted | Anteisoheptadecanoyllipoteichoic acid (n=24), linked, unsubstituted + 24 UDP-N-acetyl-alpha-D-glucosamine(2-) ⇌ Anteisoheptadecanoyllipoteichoic acid (n=24), linked, N-acetyl-D-glucosamine + 24 H+ + 24 UDP | cytosol | 2.7.8.- | g.1095.peg.1506 or g.1095.peg.1235 | -
isotetradecanoyl-lipoteichoic acid synthesis (n=24), linked, N-acetylglucosamine substituted | Isotetradecanoyllipoteichoic acid (n=24), linked, unsubstituted + 24 UDP-N-acetyl-alpha-D-glucosamine(2-) ⇌ 24 H+ + Isotetradecanoyllipoteichoic acid (n=24), linked, N-acetyl-D-glucosamine + 24 UDP | cytosol | 2.7.8.- | g.1095.peg.1235 or g.1095.peg.1506 | -
isopentadecanoyl-lipoteichoic acid synthesis (n=24), linked, N-acetylglucosamine substituted | Isopentadecanoyllipoteichoic acid (n=24), linked, unsubstituted + 24 UDP-N-acetyl-alpha-D-glucosamine(2-) ⇌ 24 H+ + Isopentadecanoyllipoteichoic acid (n=24), linked, N-acetyl-D-glucosamine + 24 UDP | cytosol | 2.7.8.- | g.1095.peg.1235 or g.1095.peg.1506 | -
isohexadecanoyl-lipoteichoic acid synthesis (n=24), linked, N-acetylglucosamine substituted | Isohexadecanoyllipoteichoic acid (n=24), linked, unsubstituted + 24 UDP-N-acetyl-alpha-D-glucosamine(2-) ⇌ 24 H+ + Isohexadecanoyllipoteichoic acid (n=24), linked, N-acetyl-D-glucosamine + 24 UDP | cytosol | 2.7.8.- | g.1095.peg.1235 or g.1095.peg.1506 | -
isoheptadecanoyl-lipoteichoic acid synthesis (n=24), linked, N-acetylglucosamine substituted | Isoheptadecanoyllipoteichoic acid (n=24), linked, unsubstituted + 24 UDP-N-acetyl-alpha-D-glucosamine(2-) ⇌ 24 H+ + Isoheptadecanoyllipoteichoic acid (n=24), linked, N-acetyl-D-glucosamine + 24 UDP | cytosol | 2.7.8.- | g.1095.peg.1506 or g.1095.peg.1235 | -
UDP-N-acetylenolpyruvoylglucosamine reductase | H+ + NADPH + UDP-N-acetyl-3-O-(1-carboxyvinyl)-D-glucosamine → NADP+ + UDP-N-acetylmuramate | cytosol | 1.1.1.158 | g.1095.peg.1443 | -
UDP-N-acetylmuramoyl-L-alanine synthetase | L-alanine + ATP + UDP-N-acetylmuramate → ADP + H+ + phosphate + UDP-N-acetylmuramoyl-L-alanine | cytosol | 6.3.2.8 | g.1095.peg.1225 | -
UDP-N-acetylmuramoyl-L-alanyl-D-glutamate synthetase | ATP + D-Glutamate + UDP-N-acetylmuramoyl-L-alanine → ADP + H+ + phosphate + UDP-N-acetylmuramoyl-L-alanyl-D-glutamate | cytosol | 6.3.2.9 | g.1095.peg.754 | -
UDP-N-acetylmuramoyl-L-alanyl-D-glutamyl-meso-2,6-diaminopimelate synthetase | meso-2,6-Diaminoheptanedioate + ATP + UDP-N-acetylmuramoyl-L-alanyl-D-glutamate → ADP + H+ + phosphate + UDP-N-acetylmuramoyl-L-alanyl-D-gamma-glutamyl-meso-2,6-diaminopimelate | cytosol | 6.3.2.13 | g.1095.peg.1441 | -
UDP-N-acetylmuramoyl-L-alanyl-D-glutamyl-meso-2,6-diaminopimeloyl-D-alanyl-D-alanine synthetase | D-Alanyl-D-alanine + ATP + UDP-N-acetylmuramoyl-L-alanyl-D-gamma-glutamyl-meso-2,6-diaminopimelate → ADP + H+ + phosphate + UDP-N-acetylmuramoyl-L-alanyl-D-glutamyl-meso-2,6-diaminopimeloyl-D-alanyl-D-alanine | cytosol | 6.3.2.15 | - | -
phospho-N-acetylmuramoyl-pentapeptide-transferase (meso-2,6-diaminopimelate) | Undecaprenyl phosphate + UDP-N-acetylmuramoyl-L-alanyl-D-glutamyl-meso-2,6-diaminopimeloyl-D-alanyl-D-alanine → Undecaprenyl-diphospho-N-acetylmuramoyl-L-alanyl-D-glutamyl-meso-2,6-diaminopimeloyl-D-alanyl-D-alanine + UMP | cytosol | 2.7.8.13 | g.1095.peg.910 | -
UDP-N-acetylglucosamine-N-acetylmuramyl-(pentapeptide)pyrophosphoryl-undecaprenol N-acetylglucosamine transferase | UDP-N-acetyl-alpha-D-glucosamine(2-) + Undecaprenyl-diphospho-N-acetylmuramoyl-L-alanyl-D-glutamyl-meso-2,6-diaminopimeloyl-D-alanyl-D-alanine → H+ + Undecaprenyl-diphospho-N-acetylmuramoyl-(N-acetylglucosamine)-L-ala-D-glu-meso-2,6-diaminopimeloyl-D-ala-D-ala + UDP | cytosol | 2.4.1.227 | g.1095.peg.152 | -
glutamine synthetase (uaagmda) | ATP + Ammonium + Undecaprenyl-diphospho-N-acetylmuramoyl-(N-acetylglucosamine)-L-ala-D-glu-meso-2,6-diaminopimeloyl-D-ala-D-ala → ADP + H+ + phosphate + Undecaprenyl-diphospho-N-acetylmuramoyl-(N-acetylglucosamine)-L-alanyl-D-glutaminyl-meso-2,6-diaminopimeloyl-D-alanyl-D-alanine | cytosol | 6.3.1.2 | g.1095.peg.828 | -
Peptidoglycan subunit synthesis | Peptidoglycan polymer (n-1 subunits) + H+ + Undecaprenyl-diphospho-N-acetylmuramoyl-(N-acetylglucosamine)-L-ala-D-glu-meso-2,6-diaminopimeloyl-D-ala-D-ala → Peptidoglycan polymer (n subunits) + CO2 + Undecaprenyl diphosphate | cytosol | - | g.1095.peg.323 | -
undecaprenyl-diphosphatase | H2O + Undecaprenyl diphosphate → H+ + phosphate + Undecaprenyl phosphate | cytosol | 3.6.1.27 | g.1095.peg.283 | -
UDP-N-acetylglucosamine:undecaprenylphosphate N-acetylglucosamine -1-phosphate transferase | UDP-N-acetyl-alpha-D-glucosamine(2-) + Undecaprenyl phosphate → UMP + Undecaprenyl diphospho N-acetyl-glucosamine | cytosol | 2.7.8.33 | g.1095.peg.1235 or g.1095.peg.1506 | -
phospho-N-acetylmuramoyl-pentapeptide-transferase (gamma-glutamate) | UDP-N-acetylmuramoyl-L-alanyl-gamma-D-glutamyl-L-lysyl-D-alanyl-D-alanine + Undecaprenyl phosphate → Undecaprenyl-diphospho-N-acetylmuramoyl-L-alanyl-gamma-D-glutamyl-L-lysyl-D-alanyl-D-alanine + UMP | cytosol | 2.7.8.13 | g.1095.peg.910 | -
UDP-N-acetylglucosamine-N-acetylmuramyl-(pentapeptide)pyrophosphoryl-undecaprenol N-acetylglucosamine transferase | Undecaprenyl-diphospho-N-acetylmuramoyl-L-alanyl-gamma-D-glutamyl-L-lysyl-D-alanyl-D-alanine + UDP-N-acetyl-alpha-D-glucosamine(2-) → H+ + Undecaprenyl-diphospho-N-acetylmuramoyl-(N-acetylglucosamine)-L-alanyl-gamma-D-glutamyl-L-lysyl-D-alanyl-D-alanine + UDP | cytosol | 2.4.1.227 | g.1095.peg.152 | -
glutamine synthetase (uaaGgla) | ATP + Ammonium + Undecaprenyl-diphospho-N-acetylmuramoyl-(N-acetylglucosamine)-L-alanyl-gamma-D-glutamyl-L-lysyl-D-alanyl-D-alanine → ADP + H+ + phosphate + Undecaprenyl-diphospho-N-acetylmuramoyl-(N-acetylglucosamine)-L-alanyl-D-isoglutaminyl-L-lysyl-D-alanyl-D-alanine | cytosol | 6.3.1.2 | g.1095.peg.828 | -
Undecaprenyl diphosphate synthase | Farnesyl diphosphate + 8 Isopentenyl diphosphate → 8 Diphosphate + Undecaprenyl diphosphate | cytosol | 2.5.1.31 | g.1095.peg.1063 | -
URFGTT | 2-Octaprenyl-6-methoxy-1,4-benzoquinone + S-Adenosyl-L-methionine → 2-Octaprenyl-3-methyl-6-methoxy-1,4-benzoquinone + S-Adenosyl-L-homocysteine + H+ | cytosol | 2.1.1.- | 367737.6.416_13.peg | -